Cardiolipin Biosynthesis CL(16:0/i-17:0/i-18:0/i-22:0) (SMP0283191)

Organism: Mus musculus
Category: Metabolite Pathway / Metabolic

Description
Cardiolipin (CL) is an important component of the inner mitochondrial membrane where it constitutes about 20% of the total lipid composition. It is essential for the optimal function of numerous enzymes that are involved in mitochondrial energy metabolism (Wikipedia). Cardiolipin biosynthesis occurs mainly in the mitochondria, but there also exists an alternative synthesis route for CDP-diacylglycerol that takes place in the endoplasmic reticulum. This second route may supplement this pathway. All membrane-localized enzymes are coloured dark green in the image. First, dihydroxyacetone phosphate (or glycerone phosphate) from glycolysis is used by the cytosolic enzyme glycerol-3-phosphate dehydrogenase [NAD(+)] to synthesize sn-glycerol 3-phosphate. Second, the mitochondrial outer membrane enzyme glycerol-3-phosphate acyltransferase esterifies an acyl-group to the sn-1 position of sn-glycerol 3-phosphate to form 1-acyl-sn-glycerol 3-phosphate (lysophosphatidic acid or LPA). Third, the enzyme 1-acyl-sn-glycerol-3-phosphate acyltransferase converts LPA into phosphatidic acid (PA or 1,2-diacyl-sn-glycerol 3-phosphate) by esterifying an acyl-group to the sn-2 position of the glycerol backbone. PA is then transferred to the inner mitochondrial membrane to continue cardiolipin synthesis. Fourth, magnesium-dependent phosphatidate cytidylyltransferase catalyzes the conversion of PA into CDP-diacylglycerol. Fifth, CDP-diacylglycerol--glycerol-3-phosphate 3-phosphatidyltransferase synthesizes phosphatidylglycerophosphate (PGP). Sixth, phosphatidylglycerophosphatase and protein-tyrosine phosphatase dephosphorylates PGP to form phosphatidylglycerol (PG). Last, cardiolipin synthase catalyzes the synthesis of cardiolipin by transferring a phosphatidyl group from a second CDP-diacylglycerol to PG. It requires a divalent metal cation cofactor.

Proteins
Glycerol-3-phosphate dehydrogenase [NAD(+)], cytoplasmic (Gpd1, P13707); Glycerol-3-phosphate dehydrogenase [NAD(+)], cytoplasmic (Gpd1, Q5DTS5); 1-Acyl-sn-glycerol-3-phosphate acyltransferase epsilon (Agpat5, Q9D1E8); 1-acyl-sn-glycerol-3-phosphate acyltransferase epsilon (Agpat5, Q8CGN6); Phosphatidate cytidylyltransferase 2 (Cds2, Q99L43); Phosphatidate cytidylyltransferase 2 (Cds2, Q6NSU1); CDP-diacylglycerol--glycerol-3-phosphate 3-phosphatidyltransferase, mitochondrial (Pgs1, Q8BHF7); CDP-diacylglycerol--glycerol-3-phosphate 3-phosphatidyltransferase, mitochondrial (Pgs1, Q8R4R7); Phosphatidylglycerophosphatase and protein-tyrosine phosphatase 1 (Ptpmt1, Q66GT5); Phosphatidylglycerophosphatase and protein-tyrosine phosphatase 1 (Ptpmt1, Q9D622); Glycerol-3-phosphate acyltransferase; Cardiolipin synthase

Genes in the diagram
Gpam, Crls1

Metabolites
CDP-DG(i-18:0/i-22:0); Coenzyme A; Cytidine monophosphate; Cytidine triphosphate; Dihydroxyacetone phosphate; Glycerol 3-phosphate; Hydrogen Ion; Isoheptadecanoyl-CoA; LysoPA(16:0/0:0); NAD; NADH; PA(16:0/i-17:0); PG(16:0/16:0); Phosphate; Pyrophosphate; Water

Reactions among these elements
1. Dihydroxyacetone phosphate + NADH => Glycerol 3-phosphate + NAD; catalysed by Glycerol-3-phosphate dehydrogenase [NAD(+)], cytoplasmic (Gpd1)

References
PMID 3027100, PMID 3755721, PMID 3015943, PMID 1721057, PMID 16682971, PMID 16141072